1950498.0 (lanl/friendlyNets): Fatty acid biosynthesis
Organism: Bacteroidales bacterium UBA3681
17 reactions and 10 genes.
The model file names no subsystems; reactions are grouped by the subsystem or pathway that their identifiers have in BiGG, VMH, KEGG or MetaCyc, so a group may be only a fragment of its pathway.

1. (3R)-3-Hydroxybutanoyl-[acyl-carrier-protein] hydro-lyase, EC 2.3.1.85, 2.3.1.86, 4.2.1.58
   (R)-3-Hydroxyoctanoyl-[acyl-carrier protein] <-> (2E)-Octenoyl-[acp] + H2O  (cytosol)
   Genes: MDA3822730.1 or MDA3821339.1

2. (3R)-3-Hydroxybutanoyl-[acyl-carrier-protein] hydro-lyase, EC 4.2.1.58
   (R)-3-Hydroxybutanoyl-[acyl-carrier protein] <-> But-2-enoyl-[acyl-carrier protein] + H2O  (cytosol)
   Genes: MDA3822730.1 or MDA3821339.1

3. (3R)-3-Hydroxybutanoyl-[acyl-carrier-protein] hydro-lyase, EC 2.3.1.85, 2.3.1.86, 4.2.1.58
   D-3-Hydroxyhexanoyl-[acp] <-> (2E)-Hexenoyl-[acp] + H2O  (cytosol)
   Genes: MDA3822730.1 or MDA3821339.1

4. Palmitate:CoA ligase (AMP-forming), EC 6.2.1.3
   ATP + CoA + Palmitate -> Palmitoyl-CoA + PPi + AMP + H+  (cytosol)
   Genes: MDA3822228.1 or MDA3822925.1 or MDA3821412.1

5. (3R)-3-Hydroxybutanoyl-[acyl-carrier-protein] hydro-lyase, EC 2.3.1.85, 2.3.1.86, 4.2.1.58
   D-3-Hydroxydodecanoyl-[acp] <-> (2E)-Dodecenoyl-[acp] + H2O  (cytosol)
   Genes: MDA3822730.1 or MDA3821339.1

6. Acetyl-CoA:carbon-dioxide ligase (ADP-forming), EC 6.4.1.2
   ATP + Acetyl-CoA + H2CO3 -> ADP + Phosphate + H+ + Malonyl-CoA  (cytosol)
   Genes: MDA3823438.1 or MDA3823136.1 or MDA3823438.1 or MDA3823136.1

7. Malonyl-CoA:[acyl-carrier-protein] S-malonyltransferase, EC 2.3.1.39, 2.3.1.85, 2.3.1.86
   H+ + Malonyl-CoA + ACP -> CoA + Malonyl-acyl-carrierprotein-  (cytosol)

8. butyryl-[acyl-carrier protein]:malonyl-[acyl-carrier-protein] C-acyltransferase (decarboxylating), EC 2.3.1.179, 2.3.1.180, 2.3.1.41
   Butyryl-ACP + Malonyl-acyl-carrierprotein- -> 3-Oxohexanoyl-[acp] + CO2 + ACP  (cytosol)
   Genes: MDA3823424.1

9. hexanoyl-[acyl-carrier protein]:malonyl-[acyl-carrier-protein] C-acyltransferase (decarboxylating), EC 2.3.1.179, 2.3.1.180, 2.3.1.41
   Hexanoyl-ACP + H+ + Malonyl-acyl-carrierprotein- -> 3-oxooctanoyl-acp + CO2 + ACP  (cytosol)
   Genes: MDA3823424.1

10. FabH, EC 2.3.1.180
   Acetyl-CoA + Malonyl-acyl-carrierprotein- -> Acetoacetyl-ACP + CoA + CO2  (cytosol)
   Genes: MDA3821769.1 or MDA3822702.1

11. Decanoyl-[acyl-carrier protein]:malonyl-[acyl-carrier-protein] C-acyltransferase (decarboxylating), EC 2.3.1.179, 2.3.1.180, 2.3.1.41
   Decanoyl-ACP + Malonyl-acyl-carrierprotein- -> 3-oxododecanoyl-acp + CO2 + ACP  (cytosol)
   Genes: MDA3823424.1

12. dodecanoyl-[acyl-carrier-protein]:malonyl-[acyl-carrier-protein] C-acyltransferase (decarboxylating), EC 2.3.1.179, 2.3.1.180, 2.3.1.41
   Dodecanoyl-ACP + Malonyl-acyl-carrierprotein- -> 3-oxotetradecanoyl-acp + CO2 + ACP  (cytosol)
   Genes: MDA3823424.1

13. (3R)-3-Hydroxytetradecanoyl-[acyl-carrier-protein]:NADP+ oxidoreductase, EC 1.1.1.100, 2.3.1.85, 2.3.1.86
   NADPH + 3-oxotetradecanoyl-acp -> NADP + HMA  (cytosol)

14. Acyl-[acyl-carrier-protein]:malonyl-[acyl-carrier-protein] C-acyltransferase (decarboxylating), EC 2.3.1.179, 2.3.1.180, 2.3.1.41
   Acetyl-ACP + Malonyl-acyl-carrierprotein- -> CO2 + Acetoacetyl-ACP + ACP  (cytosol)
   Genes: MDA3823424.1

15. Tetradecanoyl-[acyl-carrier protein]:malonyl-[acyl-carrier-protein] C-acyltransferase (decarboxylating), EC 2.3.1.179, 2.3.1.180, 2.3.1.41
   Myristoyl-ACP + Malonyl-acyl-carrierprotein- -> 3-oxohexadecanoyl-acp + CO2 + ACP  (cytosol)
   Genes: MDA3823424.1

16. Octanoyl-[acyl-carrier protein]:malonyl-[acyl-carrier-protein] C-acyltransferase (decarboxylating), EC 2.3.1.179, 2.3.1.180, 2.3.1.41
   Octanoyl-ACP + Malonyl-acyl-carrierprotein- -> 3-oxodecanoyl-acp + CO2 + ACP  (cytosol)
   Genes: MDA3823424.1

17. (3R)-3-Hydroxypalmitoyl-[acyl-carrier-protein] hydro-lyase, EC 2.3.1.85, 2.3.1.86, 4.2.1.61
   R-3-hydroxypalmitoyl-acyl-carrierprotein- <-> (2E)-Hexadecenoyl-[acp] + H2O  (cytosol)
   Genes: MDA3822730.1 or MDA3821339.1